One subsystem of iSF_1195 (pascalaldo/bigg_models_data), a genome-scale metabolic model of an organism or community that the file does not name: 18 reactions and 18 genes.

1. aspartate kinase, EC 2.7.2.4
   L-Aspartate + ATP <=> ADP + 4-Phospho-L-aspartate  (cytosol)
   Genes: SF0002 or SF4018 or SF4181

2. aspartate-semialdehyde dehydrogenase, EC 1.2.1.11
   L-Aspartate 4-semialdehyde + NADP+ + Phosphate <=> H+ + NADPH + 4-Phospho-L-aspartate  (cytosol)
   Genes: SF3456

3. L-allo-threonine dehydrogenase, EC 1.1.1.381
   L-Allo-threonine + NADP+ <=> L-2-Amino-3-oxobutanoate + NADPH + H+  (cytosol)
   Genes: SF1556

4. L-2-amino-3-oxobutanoate decarboxylation (spontaneous), EC 1.1.1.381
   H+ + L-2-Amino-3-oxobutanoate => Aminoacetone + CO2  (cytosol)
   Genes: none (spontaneous)

5. homoserine dehydrogenase (NADPH), EC 1.1.1.3
   L-Homoserine + NADP+ <=> L-Aspartate 4-semialdehyde + H+ + NADPH  (cytosol)
   Genes: SF4018 or SF0002

6. dihydrodipicolinate synthase
   L-Aspartate 4-semialdehyde + Pyruvate => H+ + 2 H2O + 2,3-Dihydrodipicolinate  (cytosol)
   Genes: SF2521

7. dihydrodipicolinate reductase (NADPH), EC 1.3.1.26
   H+ + 2,3-Dihydrodipicolinate + NADPH => NADP+ + 2,3,4,5-Tetrahydrodipicolinate  (cytosol)
   Genes: SF0028

8. tetrahydrodipicolinate succinylase, EC 2.3.1.117
   H2O + Succinyl-CoA + 2,3,4,5-Tetrahydrodipicolinate => N-Succinyl-2-L-amino-6-oxoheptanedioate + CoA  (cytosol)
   Genes: SF0156

9. succinyldiaminopimelate transaminase, EC 2.6.1.17
   N-Succinyl-LL-2,6-diaminoheptanedioate + 2-Oxoglutarate <=> N-Succinyl-2-L-amino-6-oxoheptanedioate + L-Glutamate  (cytosol)
   Genes: SF3378

10. homoserine kinase, EC 2.7.1.39
   L-Homoserine + ATP => O-Phospho-L-homoserine + H+ + ADP  (cytosol)
   Genes: SF0003

11. threonine synthase, EC 4.2.3.1
   H2O + O-Phospho-L-homoserine => Phosphate + L-Threonine  (cytosol)
   Genes: SF0004

12. Threonine aldolase
   L-Threonine => Glycine + Acetaldehyde  (cytosol)
   Genes: SF2598 or SF0825

13. phospho-L-threonine phosphatase (periplasmic), EC 3.1.3
   H2O + L-Threonine O-3-phosphate => Phosphate + L-Threonine  (periplasm)
   Genes: SF4149

14. succinyl-diaminopimelate desuccinylase, EC 3.5.1.18
   H2O + N-Succinyl-LL-2,6-diaminoheptanedioate => LL-2,6-Diaminoheptanedioate + Succinate  (cytosol)
   Genes: SF2514

15. diaminopimelate epimerase, EC 5.1.1.7
   LL-2,6-Diaminoheptanedioate <=> meso-2,6-Diaminoheptanedioate  (cytosol)
   Genes: SF3887

16. diaminopimelate decarboxylase, EC 4.1.1.20
   H+ + meso-2,6-Diaminoheptanedioate => L-Lysine + CO2  (cytosol)
   Genes: SF2848

17. lysine decarboxylase, EC 4.1.1.18
   H+ + L-Lysine => 1,5-Diaminopentane + CO2  (cytosol)
   Genes: SF0176

18. L-allo-Threonine Aldolase
   L-Allo-threonine => Glycine + Acetaldehyde  (cytosol)
   Genes: SF2598 or SF0825

Genes: SF3456, SF0002, SF4018, SF4181, SF1556, SF2848, SF3887, SF0028, SF2521, SF0003, SF0176, SF4149, SF2514, SF3378, SF0156, SF2598, SF0825, SF0004

Subsystem: Threonine and Lysine Metabolism